AGORA2 Enterococcus faecalis OG1X: Peptide metabolism
Organism: Enterococcus faecalis OG1X
18 reactions and 2 genes.

- L-alanyl-L-aspartate + H2O ⇌ L-alanine + L-aspartate in the cytosol. Hydrolysis of L-alanyl-L-aspartate (EC 3.4.11.23), encoded by OG1X_RS04830 or OG1X_RS08380.
- L-alanyl-L-glutamine + H2O ⇌ L-alanine + L-glutamine in the cytosol. Hydrolysis of L-alanyl-L-glutamine (EC 3.4.11.23), encoded by OG1X_RS04830 or OG1X_RS08380.
- L-alanyl-L-glutamate + H2O ⇌ L-alanine + L-glutamate in the cytosol. Hydrolysis of L-alanyl-L-glutamate (EC 3.4.11.23), encoded by OG1X_RS04830 or OG1X_RS08380.
- L-alanylglycine + H2O ⇌ L-alanine + Glycine in the cytosol. Hydrolysis of L-alanylglycine (EC 3.4.11.23), encoded by OG1X_RS04830 or OG1X_RS08380.
- L-alanyl-L-histidine + H2O ⇌ L-alanine + L-histidine in the cytosol. Hydrolysis of L-alanyl-L-histidine (EC 3.4.11.23), encoded by OG1X_RS04830 or OG1X_RS08380.
- L-alanyl-L-leucine + H2O ⇌ L-alanine + L-leucine in the cytosol. Hydrolysis of L-alanyl-L-leucine (EC 3.4.11.23), encoded by OG1X_RS04830 or OG1X_RS08380.
- L-alanyl-L-threonine + H2O ⇌ L-alanine + L-threonine in the cytosol. Hydrolysis of L-alanyl-L-threonine (EC 3.4.11.23), encoded by OG1X_RS04830 or OG1X_RS08380.
- H2O + L-methionyl-L-alanine ⇌ L-alanine + L-methionine in the cytosol. Hydrolysis of L-methionyl-L-alanine (EC 3.4.11.23), encoded by OG1X_RS04830 or OG1X_RS08380.
- Glycyl-L-methionine + H2O ⇌ Glycine + L-methionine in the cytosol. Hydrolysis of Glycyl-L-methionine (EC 3.4.11.23), encoded by OG1X_RS04830 or OG1X_RS08380.
- Glycyl-L-asparagine + H2O ⇌ L-asparagine + Glycine in the cytosol. Hydrolysis of Glycyl-L-asparagine (EC 3.4.11.23), encoded by OG1X_RS04830 or OG1X_RS08380.
- Glycyl-L-aspartate + H2O ⇌ L-aspartate + Glycine in the cytosol. Hydrolysis of Glycyl-L-aspartate (EC 3.4.11.23), encoded by OG1X_RS04830 or OG1X_RS08380.
- Glycyl-L-glutamine + H2O ⇌ L-glutamine + Glycine in the cytosol. Hydrolysis of Glycyl-L-glutamine (EC 3.4.11.23), encoded by OG1X_RS04830 or OG1X_RS08380.
- Glycyl-L-glutamate + H2O ⇌ L-glutamate + Glycine in the cytosol. Hydrolysis of Glycyl-L-glutamate (EC 3.4.11.23), encoded by OG1X_RS04830 or OG1X_RS08380.
- Glycylleucine + H2O ⇌ Glycine + L-leucine in the cytosol. Hydrolysis of Glycylleucine (EC 3.4.11.2), encoded by OG1X_RS04830 or OG1X_RS08380.
- Glycylphenylalanine + H2O ⇌ Glycine + L-phenylalanine in the cytosol. Hydrolysis of Glycylphenylalanine (EC 3.4.11.2), encoded by OG1X_RS04830 or OG1X_RS08380.
- Glycylproline + H2O ⇌ Glycine + L-proline in the cytosol. Hydrolysis of Prolylglycine (EC 3.4.13.18), encoded by OG1X_RS04830 or OG1X_RS08380.
- Glycyl-L-tyrosine + H2O ⇌ Glycine + L-tyrosine in the cytosol. Hydrolysis of Glycyl-L-tyrosine (EC 3.4.11.23), encoded by OG1X_RS04830 or OG1X_RS08380.
- Gly-Cys + H2O → L-cysteine + Glycine in the cytosol. Gly-Cys aminopeptidase, encoded by OG1X_RS04830 or OG1X_RS08380.